# Biosynthesis of cofactors - Allobosea sp. 685
KEGG pathway bose01240
Organism: Allobosea sp. 685 (Prokaryotes > Bacteria > Alphaproteobacteria > Allobosea)
The steps and any description are KEGG's general ones. This genome's genes are matched to them by orthology.
Only part of this genome's gene assignments is listed here.
Class: Pathway map

Lipoic acid biosynthesis, plants and bacteria, octanoyl-ACP => dihydrolipoyl-E2/H (module M00881, complete in this genome)
(1) Octanoyl-[acp] => [Lipoyl-carrier protein E2]-N6-octanoyl-L-lysine. Octanoyl-[acp] + Lipoyl-carrier protein E2 <=> [Lipoyl-carrier protein E2]-N6-octanoyl-L-lysine + Acyl-carrier protein (R12427, EC 2.3.1.181). Catalysed by lipoyl(octanoyl) transferase: lipB (RMR04_11415).
(2) [Lipoyl-carrier protein E2]-N6-octanoyl-L-lysine => Enzyme N6-(dihydrolipoyl)lysine. [Lipoyl-carrier protein E2]-N6-octanoyl-L-lysine + [Fe-S] cluster scaffold protein carrying a [4Fe-4S]2+ cluster + 2 S-Adenosyl-L-methionine + 2 Reduced [2Fe-2S] ferredoxin + 8 H+ <=> Enzyme N6-(dihydrolipoyl)lysine + [Fe-S] cluster scaffold protein + 2 Hydrogen sulfide + 4 Fe2+ + 2 L-Methionine + 2 5'-Deoxyadenosine + 2 Oxidized [2Fe-2S] ferredoxin (R12423, EC 2.8.1.8). Catalysed by lipoyl synthase: lipA (RMR04_14605).
(3) From the substrate of step 1: Octanoyl-[acp] => [Glycine cleavage system H]-N6-octanoyl-L-lysine. Octanoyl-[acp] + Glycine cleavage system H <=> [Glycine cleavage system H]-N6-octanoyl-L-lysine + Acyl-carrier protein (R12428, EC 2.3.1.181). Catalysed by lipoyl(octanoyl) transferase: lipB.
(4) [Glycine cleavage system H]-N6-octanoyl-L-lysine => Dihydrolipoylprotein. [Glycine cleavage system H]-N6-octanoyl-L-lysine + [Fe-S] cluster scaffold protein carrying a [4Fe-4S]2+ cluster + 2 S-Adenosyl-L-methionine + 2 Reduced [2Fe-2S] ferredoxin + 8 H+ <=> Dihydrolipoylprotein + [Fe-S] cluster scaffold protein + 2 Hydrogen sulfide + 4 Fe2+ + 2 L-Methionine + 2 5'-Deoxyadenosine + 2 Oxidized [2Fe-2S] ferredoxin (R12424, EC 2.8.1.8). Catalysed by lipoyl synthase: lipA.

Coenzyme A biosynthesis, pantothenate => CoA (module M00120, complete in this genome)
(1) Pantothenate => D-4'-Phosphopantothenate. ATP + Pantothenate <=> ADP + D-4'-Phosphopantothenate (R03018, EC 2.7.1.33). Catalysed by type I pantothenate kinase: coaA (RMR04_30450).
(2) D-4'-Phosphopantothenate => (R)-4'-Phosphopantothenoyl-L-cysteine. Reaction R04230 or R04231.
(3) (R)-4'-Phosphopantothenoyl-L-cysteine => Pantetheine 4'-phosphate. Reaction R03269.
(4) Pantetheine 4'-phosphate => Dephospho-CoA. ATP + Pantetheine 4'-phosphate <=> Diphosphate + Dephospho-CoA (R03035, EC 2.7.7.3). Catalysed by pantetheine-phosphate adenylyltransferase: coaD (RMR04_13720).
(5) Dephospho-CoA => CoA. ATP + Dephospho-CoA <=> ADP + CoA (R00130, EC 2.7.1.24). Catalysed by dephospho-CoA kinase: coaE (RMR04_30735).

Adenine ribonucleotide biosynthesis, IMP => ADP,ATP (module M00049, complete in this genome)
(1) IMP => N6-(1,2-Dicarboxyethyl)-AMP. Reaction R01135.
(2) N6-(1,2-Dicarboxyethyl)-AMP => AMP. N6-(1,2-Dicarboxyethyl)-AMP <=> Fumarate + AMP (R01083, EC 4.3.2.2). Catalysed by adenylosuccinate lyase: purB (RMR04_10010).
(3) AMP => ADP. Reaction R00127 or R00333.
(4) ADP => ATP. ATP + NDP <=> ADP + Nucleoside triphosphate (R00331, EC 2.7.4.6). Catalysed by nucleoside-diphosphate kinase: ndk (RMR04_15820).

Heme biosynthesis, plants and bacteria, glutamate => heme (module M00121, partly present)
(1) L-Glutamate => L-Glutamyl-tRNA(Glu). tRNA(Glu) + L-Glutamate + ATP <=> L-Glutamyl-tRNA(Glu) + Diphosphate + AMP (R05578, EC 6.1.1.17). Catalysed by glutamyl-tRNA synthetase: gltX (RMR04_13865), gltX (RMR04_18670).
(2) L-Glutamyl-tRNA(Glu) => (S)-4-Amino-5-oxopentanoate. Reaction R04109.
(3) (S)-4-Amino-5-oxopentanoate => 5-Aminolevulinate. Reaction R02272.
(4) 5-Aminolevulinate => Porphobilinogen. 2 5-Aminolevulinate <=> Porphobilinogen + 2 H2O (R00036, EC 4.2.1.24). Catalysed by porphobilinogen synthase: hemB (RMR04_17325).
(5) Porphobilinogen => Hydroxymethylbilane. 4 Porphobilinogen + H2O <=> Hydroxymethylbilane + 4 Ammonia (R00084, EC 2.5.1.61). Catalysed by hydroxymethylbilane synthase: hemC (RMR04_03000).
(6) Hydroxymethylbilane => Uroporphyrinogen III. Reaction R03165.
(7) Uroporphyrinogen III => Coproporphyrinogen III. Uroporphyrinogen III <=> Coproporphyrinogen III + 4 CO2 (R03197, EC 4.1.1.37). Catalysed by uroporphyrinogen decarboxylase: hemE (RMR04_30755).
(8) Coproporphyrinogen III => Protoporphyrinogen IX. Coproporphyrinogen III + Oxygen <=> Protoporphyrinogen IX + 2 CO2 + 2 H2O (R03220, EC 1.3.3.3). Catalysed by coproporphyrinogen III oxidase: hemF (RMR04_07240).
(9) Protoporphyrinogen IX => Protoporphyrin. Protoporphyrinogen IX + 3 Acceptor <=> Protoporphyrin + 3 Reduced acceptor (R12605, EC 1.3.99.-). Catalysed by protoporphyrinogen IX oxidase: hemJ (RMR04_30760).
(10) Protoporphyrin => Heme. Protoporphyrin + Fe2+ <=> Heme + 2 H+ (R00310, EC 4.98.1.1). Catalysed by protoporphyrin/coproporphyrin ferrochelatase: hemH (RMR04_02650).

Cobalamin biosynthesis, cobyrinate a,c-diamide => cobalamin (module M00122, partly present)
(1) Cob(II)yrinate a,c diamide => Adenosyl cobyrinate a,c diamide. 2 ATP + 2 Cob(II)yrinate a,c diamide + [Reduced NADPH---hemoprotein reductase] <=> 2 Triphosphate + 2 Adenosyl cobyrinate a,c diamide + [Oxidized NADPH---hemoprotein reductase] (R12184, EC 2.5.1.17). Catalysed by cob(I)alamin adenosyltransferase: cobO (RMR04_25585).
(2) Adenosyl cobyrinate a,c diamide => Adenosyl cobyrinate hexaamide. Reaction R05225.
(3) Adenosyl cobyrinate hexaamide => Adenosyl cobinamide. ATP + Adenosyl cobyrinate hexaamide + (R)-1-Aminopropan-2-ol <=> ADP + Orthophosphate + Adenosyl cobinamide (R07302, EC 6.3.1.10). Catalysed by cobalamin biosynthesis protein CobC: cobD (RMR04_25565); adenosylcobinamide-phosphate synthase: cbiB (RMR04_25570).
(4) Adenosyl cobinamide => Adenosyl cobinamide phosphate. Adenosyl cobinamide + ATP <=> Adenosyl cobinamide phosphate + ADP (R05221, EC 2.7.1.156). Catalysed by adenosylcobinamide kinase / adenosylcobinamide-phosphate guanylyltransferase: cobU (RMR04_25590). Alternatively: Adenosyl cobinamide + GTP <=> Adenosyl cobinamide phosphate + GDP (R06558, EC 2.7.1.156). Catalysed by adenosylcobinamide kinase / adenosylcobinamide-phosphate guanylyltransferase: cobU.
  Alternative to steps 3-4: Adenosyl cobyrinate hexaamide => Adenosyl cobinamide phosphate. Adenosyl cobyrinate hexaamide + D-1-Aminopropan-2-ol O-phosphate + ATP <=> Adenosyl cobinamide phosphate + ADP + Orthophosphate (R06529, EC 6.3.1.10). Catalysed by cobalamin biosynthesis protein CobC: cobD; adenosylcobinamide-phosphate synthase: cbiB.
(5) Adenosyl cobinamide phosphate => Adenosine-GDP-cobinamide. Adenosyl cobinamide phosphate + GTP <=> Adenosine-GDP-cobinamide + Diphosphate (R05222, EC 2.7.7.62). Catalysed by adenosylcobinamide kinase / adenosylcobinamide-phosphate guanylyltransferase: cobU.
(6) New starting compound: Dimethylbenzimidazole => N1-(5-Phospho-alpha-D-ribosyl)-5,6-dimethylbenzimidazole. Nicotinate D-ribonucleotide + Dimethylbenzimidazole <=> Nicotinate + N1-(5-Phospho-alpha-D-ribosyl)-5,6-dimethylbenzimidazole + H+ (R04148, EC 2.4.2.21). Catalysed by nicotinate-nucleotide--dimethylbenzimidazole phosphoribosyltransferase: cobT (RMR04_20590).
(7) N1-(5-Phospho-alpha-D-ribosyl)-5,6-dimethylbenzimidazole => alpha-Ribazole. Reaction R04594.
(8) Adenosine-GDP-cobinamide + alpha-Ribazole => Cobamide coenzyme. Reaction R05223.

Pimeloyl-ACP biosynthesis, BioC-BioH pathway, malonyl-ACP => pimeloyl-ACP (module M00572, partly present)
(1) Malonyl-[acyl-carrier protein] => Malonyl-[acp] methyl ester. Reaction R09543.
(2) Malonyl-[acp] methyl ester => 3-Ketoglutaryl-[acp] methyl ester. Malonyl-[acp] methyl ester + Malonyl-[acyl-carrier protein] <=> 3-Ketoglutaryl-[acp] methyl ester + CO2 + Acyl-carrier protein (R10115, EC 2.3.1.41). Catalysed by 3-oxoacyl-[acyl-carrier-protein] synthase I: fabB (RMR04_27355).
(3) 3-Ketoglutaryl-[acp] methyl ester => 3-Hydroxyglutaryl-[acp] methyl ester. 3-Ketoglutaryl-[acp] methyl ester + NADPH + H+ <=> 3-Hydroxyglutaryl-[acp] methyl ester + NADP+ (R10116, EC 1.1.1.100). Catalysed by 3-oxoacyl-[acyl-carrier protein] reductase: RMR04_04430.
(4) 3-Hydroxyglutaryl-[acp] methyl ester => Enoylglutaryl-[acp] methyl ester. Reaction R10117.
(5) Enoylglutaryl-[acp] methyl ester => Glutaryl-[acp] methyl ester. Enoylglutaryl-[acp] methyl ester + NADPH + H+ <=> Glutaryl-[acp] methyl ester + NADP+ (R10118, EC 1.3.1.10). Catalysed by enoyl-[acyl-carrier protein] reductase I: fabI (RMR04_06530), fabI (RMR04_27335).
(6) Glutaryl-[acp] methyl ester => 3-Ketopimeloyl-[acp] methyl ester. Glutaryl-[acp] methyl ester + Malonyl-[acyl-carrier protein] <=> 3-Ketopimeloyl-[acp] methyl ester + CO2 + Acyl-carrier protein (R10119, EC 2.3.1.41). Catalysed by 3-oxoacyl-[acyl-carrier-protein] synthase I: fabB.
(7) 3-Ketopimeloyl-[acp] methyl ester => 3-Hydroxypimeloyl-[acp] methyl ester. 3-Ketopimeloyl-[acp] methyl ester + NADPH + H+ <=> 3-Hydroxypimeloyl-[acp] methyl ester + NADP+ (R10120, EC 1.1.1.100). Catalysed by 3-oxoacyl-[acyl-carrier protein] reductase: RMR04_04430.
(8) 3-Hydroxypimeloyl-[acp] methyl ester => Enoylpimeloyl-[acp] methyl ester. Reaction R10121.
(9) Enoylpimeloyl-[acp] methyl ester => Pimeloyl-[acyl-carrier protein] methyl ester. Enoylpimeloyl-[acp] methyl ester + NADPH + H+ <=> Pimeloyl-[acyl-carrier protein] methyl ester + NADP+ (R10122, EC 1.3.1.10). Catalysed by enoyl-[acyl-carrier protein] reductase I: fabI.
(10) Pimeloyl-[acyl-carrier protein] methyl ester => Pimeloyl-[acyl-carrier protein]. Reaction R09725.

Ubiquinone biosynthesis, prokaryotes, chorismate (+ polyprenyl-PP) => ubiquinol (module M00117, partly present)
(1) Chorismate <=> 4-Hydroxybenzoate. Reaction R01302.
(2) 4-Hydroxybenzoate + all-trans-Polyprenyl diphosphate => 4-Hydroxy-3-polyprenylbenzoate. all-trans-Polyprenyl diphosphate + 4-Hydroxybenzoate <=> 4-Hydroxy-3-polyprenylbenzoate + Diphosphate (R05000, EC 2.5.1.39). Catalysed by 4-hydroxybenzoate polyprenyltransferase: ubiA (RMR04_23535).
(3) 4-Hydroxy-3-polyprenylbenzoate => 2-Polyprenylphenol. Reaction R04985.
(4) 2-Polyprenylphenol => 2-Polyprenyl-6-hydroxyphenol. Reaction R08768.
(5) 2-Polyprenyl-6-hydroxyphenol => 2-Polyprenyl-6-methoxyphenol. 2-Polyprenyl-6-hydroxyphenol + S-Adenosyl-L-methionine <=> 2-Polyprenyl-6-methoxyphenol + S-Adenosyl-L-homocysteine (R08769, EC 2.1.1.222). Catalysed by 2-polyprenyl-6-hydroxyphenyl methylase / 3-demethylubiquinone-9 3-methyltransferase: ubiG (RMR04_17845).
(6) 2-Polyprenyl-6-methoxyphenol => 2-Methoxy-6-all-trans-polyprenyl-1,4-benzoquinol. 2-Polyprenyl-6-methoxyphenol + Oxygen <=> 2-Methoxy-6-all-trans-polyprenyl-1,4-benzoquinol + H2O (R12658, EC 1.14.13.-). Catalysed by 2-octaprenyl-6-methoxyphenol hydroxylase: RMR04_30885.
(7) 2-Methoxy-6-all-trans-polyprenyl-1,4-benzoquinol => 5-Methoxy-2-methyl-3-(all-trans-polyprenyl)benzene-1,4-diol. S-Adenosyl-L-methionine + 2-Methoxy-6-all-trans-polyprenyl-1,4-benzoquinol <=> S-Adenosyl-L-homocysteine + 5-Methoxy-2-methyl-3-(all-trans-polyprenyl)benzene-1,4-diol (R09737, EC 2.1.1.201). Catalysed by demethylmenaquinone methyltransferase / 2-methoxy-6-polyprenyl-1,4-benzoquinol methylase: ubiE (RMR04_30240).
(8) 5-Methoxy-2-methyl-3-(all-trans-polyprenyl)benzene-1,4-diol => 3-Demethylubiquinol. Reaction R12067.
(9) 3-Demethylubiquinol => Ubiquinol. S-Adenosyl-L-methionine + 3-Demethylubiquinol <=> S-Adenosyl-L-homocysteine + Ubiquinol (R12657, EC 2.1.1.64). Catalysed by 2-polyprenyl-6-hydroxyphenyl methylase / 3-demethylubiquinone-9 3-methyltransferase: ubiG.

Siroheme biosynthesis, glutamyl-tRNA => siroheme (module M00846, partly present)
(1) L-Glutamyl-tRNA(Glu) => (S)-4-Amino-5-oxopentanoate. Reaction R04109.
(2) (S)-4-Amino-5-oxopentanoate => 5-Aminolevulinate. Reaction R02272.
(3) 5-Aminolevulinate => Porphobilinogen. Reaction R00036 (hemB), as in step 4 of module M00121.
(4) Porphobilinogen => Hydroxymethylbilane. Reaction R00084 (hemC), as in step 5 of module M00121.
(5) Hydroxymethylbilane => Uroporphyrinogen III. Reaction R03165.
(6) Uroporphyrinogen III => Precorrin 2. 2 S-Adenosyl-L-methionine + Uroporphyrinogen III <=> 2 S-Adenosyl-L-homocysteine + Precorrin 2 (R03194, EC 2.1.1.107). Catalysed by uroporphyrin-III C-methyltransferase / precorrin-2 dehydrogenase / sirohydrochlorin ferrochelatase: cysG (RMR04_14085).
(7) Precorrin 2 => Sirohydrochlorin. Precorrin 2 + NAD+ <=> Sirohydrochlorin + NADH + H+ (R03947, EC 1.3.1.76). Catalysed by uroporphyrin-III C-methyltransferase / precorrin-2 dehydrogenase / sirohydrochlorin ferrochelatase: cysG.
(8) Sirohydrochlorin => Siroheme. Siroheme + 2 H+ <=> Fe2+ + Sirohydrochlorin (R02864, EC 4.99.1.4). Catalysed by uroporphyrin-III C-methyltransferase / precorrin-2 dehydrogenase / sirohydrochlorin ferrochelatase: cysG.

Pyrimidine ribonucleotide biosynthesis, UMP => UDP/UTP,CDP/CTP (module M00052, partly present)
(1) UMP <=> UDP. ATP + UMP <=> ADP + UDP (R00158, EC 2.7.4.22). Catalysed by uridylate kinase: pyrH (RMR04_13790).
(2) UDP <=> UTP. ATP + UDP <=> ADP + UTP (R00156, EC 2.7.4.6). Catalysed by nucleoside-diphosphate kinase: ndk.
(3) UTP => CTP. Reaction R00571 or R00573.
(4) CTP <=> CDP. ATP + CDP <=> ADP + CTP (R00570, EC 2.7.4.6). Catalysed by nucleoside-diphosphate kinase: ndk.

Pantothenate biosynthesis, 2-oxoisovalerate/spermine => pantothenate (module M00913, partly present)
(1) 3-Methyl-2-oxobutanoic acid => 2-Dehydropantoate. 5,10-Methylenetetrahydrofolate + 3-Methyl-2-oxobutanoic acid + H2O <=> Tetrahydrofolate + 2-Dehydropantoate (R01226, EC 2.1.2.11). Catalysed by 3-methyl-2-oxobutanoate hydroxymethyltransferase: panB (RMR04_15995).
(2) 2-Dehydropantoate => (R)-Pantoate. Reaction R02472.
(3) New starting compound: Spermine => 3-Aminopropanal. Reaction R09076.
(4) 3-Aminopropanal => beta-Alanine. 3-Aminopropanal + NAD+ + H2O <=> beta-Alanine + NADH + H+ (R00904, EC 1.2.1.3). Catalysed by aldehyde dehydrogenase (NAD+): RMR04_27945, RMR04_28265.
(5) (R)-Pantoate + beta-Alanine => Pantothenate. ATP + (R)-Pantoate + beta-Alanine <=> AMP + Diphosphate + Pantothenate (R02473, EC 6.3.2.1). Catalysed by pantoate--beta-alanine ligase: panC (RMR04_11530).

Thiamine biosynthesis, archaea, AIR (+ NAD+) => TMP/TPP (module M00896, partly present)
(1) Glycine + NAD+ => ADP-5-ethyl-4-methylthiazole-2-carboxylate. Reaction R12026.
(2) ADP-5-ethyl-4-methylthiazole-2-carboxylate => 2-(2-Carboxy-4-methylthiazol-5-yl)ethyl phosphate. Reaction R10711.
(3) New starting compound: Aminoimidazole ribotide => 4-Amino-2-methyl-5-(phosphooxymethyl)pyrimidine. Aminoimidazole ribotide + S-Adenosyl-L-methionine <=> 4-Amino-2-methyl-5-(phosphooxymethyl)pyrimidine + 5'-Deoxyadenosine + L-Methionine + Formate + CO (R03472, EC 4.1.99.17). Catalysed by phosphomethylpyrimidine synthase: thiC (RMR04_26615).
(4) 4-Amino-2-methyl-5-(phosphooxymethyl)pyrimidine => 4-Amino-5-hydroxymethyl-2-methylpyrimidine diphosphate. ATP + 4-Amino-2-methyl-5-(phosphooxymethyl)pyrimidine <=> ADP + 4-Amino-5-hydroxymethyl-2-methylpyrimidine diphosphate (R04509, EC 2.7.4.7). Catalysed by hydroxymethylpyrimidine/phosphomethylpyrimidine kinase: thiD (RMR04_21380).
(5) 4-Amino-5-hydroxymethyl-2-methylpyrimidine diphosphate + 2-(2-Carboxy-4-methylthiazol-5-yl)ethyl phosphate => Thiamin monophosphate. Reaction R10712.
(6) Thiamin monophosphate => Thiamin diphosphate. ATP + Thiamin monophosphate <=> ADP + Thiamin diphosphate (R00617, EC 2.7.4.16). Catalysed by thiamine-monophosphate kinase: thiL (RMR04_17255).

Further reactions
  Cobalt-factor III => Cobalt-precorrin 4. S-Adenosyl-L-methionine + Cobalt-factor III + Reduced acceptor <=> S-Adenosyl-L-homocysteine + Cobalt-precorrin 4 + Acceptor (R11580, EC 2.1.1.272). Catalysed by precorrin-3B C17-methyltransferase / cobalt-factor III methyltransferase: cobJ (RMR04_25635).
  Cobalt-precorrin 4 => Cobalt-precorrin 5A. Cobalt-precorrin 4 + S-Adenosyl-L-methionine <=> Cobalt-precorrin 5A + S-Adenosyl-L-homocysteine (R05810, EC 2.1.1.271). Catalysed by precorrin-4/cobalt-precorrin-4 C11-methyltransferase: cobM (RMR04_25655).
  Cobalt-dihydro-precorrin 6 => Cobalt-precorrin 7. Cobalt-dihydro-precorrin 6 + S-Adenosyl-L-methionine <=> Cobalt-precorrin 7 + S-Adenosyl-L-homocysteine + CO2 (R07774, EC 2.1.1.196). Catalysed by precorrin-6B C5,15-methyltransferase / cobalt-precorrin-6B C5,C15-methyltransferase: cbiE (RMR04_25645).
  Cobalt-precorrin 7 => Cobalt-precorrin 8. Cobalt-precorrin 7 + S-Adenosyl-L-methionine <=> Cobalt-precorrin 8 + S-Adenosyl-L-homocysteine (R07775, EC 2.1.1.289). Catalysed by precorrin-6B C5,15-methyltransferase / cobalt-precorrin-6B C5,C15-methyltransferase: cbiE.
  Precorrin 3B => Precorrin 4. S-Adenosyl-L-methionine + Precorrin 3B <=> S-Adenosyl-L-homocysteine + Precorrin 4 (R05180, EC 2.1.1.131). Catalysed by precorrin-3B C17-methyltransferase / cobalt-factor III methyltransferase: cobJ.
  Precorrin 4 => Precorrin 5. S-Adenosyl-L-methionine + Precorrin 4 <=> S-Adenosyl-L-homocysteine + Precorrin 5 (R05181, EC 2.1.1.133). Catalysed by precorrin-4/cobalt-precorrin-4 C11-methyltransferase: cobM.
  Precorrin 5 => Precorrin 6X. Precorrin 6X + Acetate + S-Adenosyl-L-homocysteine <=> Precorrin 5 + S-Adenosyl-L-methionine + H2O (R05219, EC 2.1.1.152). Catalysed by precorrin-6A synthase: cobF (RMR04_13020).
  Precorrin 6Y => Precorrin 8X. 2 S-Adenosyl-L-methionine + Precorrin 6Y <=> 2 S-Adenosyl-L-homocysteine + Precorrin 8X + CO2 (R05149, EC 2.1.1.132). Catalysed by precorrin-6B C5,15-methyltransferase / cobalt-precorrin-6B C5,C15-methyltransferase: cbiE.
  Hydrogenobyrinate a,c diamide => Cob(II)yrinate a,c diamide. Hydrogenobyrinate a,c diamide + Cobalt ion + ATP + H2O <=> Cob(II)yrinate a,c diamide + Orthophosphate + ADP + H+ (R05227, EC 6.6.1.2). Catalysed by cobaltochelatase CobS: cobS (RMR04_01950); cobaltochelatase CobT: cobT (RMR04_01965).
  GTP => 2,5-Diamino-6-(5-phospho-D-ribosylamino)pyrimidin-4(3H)-one. GTP + 4 H2O <=> Formate + 2,5-Diamino-6-(5-phospho-D-ribosylamino)pyrimidin-4(3H)-one + 2 Orthophosphate (R00425, EC 3.5.4.25). Catalysed by GTP cyclohydrolase II: ribA (RMR04_07095); 3,4-dihydroxy 2-butanone 4-phosphate synthase / GTP cyclohydrolase II: ribB (RMR04_06585).
  2,5-Diamino-6-(5-phospho-D-ribosylamino)pyrimidin-4(3H)-one => 5-Amino-6-(5'-phosphoribosylamino)uracil. 2,5-Diamino-6-(5-phospho-D-ribosylamino)pyrimidin-4(3H)-one + H2O <=> 5-Amino-6-(5'-phosphoribosylamino)uracil + Ammonia (R03459, EC 3.5.4.26). Catalysed by diaminohydroxyphosphoribosylaminopyrimidine deaminase / 5-amino-6-(5-phosphoribosylamino)uracil reductase: ribD (RMR04_17275).
  5-Amino-6-(5'-phosphoribosylamino)uracil => 5-Amino-6-(5'-phospho-D-ribitylamino)uracil. 5-Amino-6-(5'-phospho-D-ribitylamino)uracil + NADP+ <=> 5-Amino-6-(5'-phosphoribosylamino)uracil + NADPH + H+ (R03458, EC 1.1.1.193). Catalysed by diaminohydroxyphosphoribosylaminopyrimidine deaminase / 5-amino-6-(5-phosphoribosylamino)uracil reductase: ribD.
  D-Ribulose 5-phosphate => L-3,4-Dihydroxybutan-2-one 4-phosphate. D-Ribulose 5-phosphate <=> L-3,4-Dihydroxybutan-2-one 4-phosphate + Formate (R07281, EC 4.1.99.12). Catalysed by 3,4-dihydroxy 2-butanone 4-phosphate synthase / GTP cyclohydrolase II: ribB.
  5-Amino-6-(1-D-ribitylamino)uracil + L-3,4-Dihydroxybutan-2-one 4-phosphate => 6,7-Dimethyl-8-(D-ribityl)lumazine. 5-Amino-6-(1-D-ribitylamino)uracil + L-3,4-Dihydroxybutan-2-one 4-phosphate <=> 6,7-Dimethyl-8-(D-ribityl)lumazine + 2 H2O + Orthophosphate (R04457, EC 2.5.1.78). Catalysed by 6,7-dimethyl-8-ribityllumazine synthase: ribH (RMR04_17265).
  Demethylmenaquinol => Menaquinol. Demethylmenaquinol + S-Adenosyl-L-methionine <=> Menaquinol + S-Adenosyl-L-homocysteine (R09736, EC 2.1.1.163). Catalysed by demethylmenaquinone methyltransferase / 2-methoxy-6-polyprenyl-1,4-benzoquinol methylase: ubiE.
  Coproporphyrin III => Fe-coproporphyrin III. Fe-coproporphyrin III + 2 H+ <=> Coproporphyrin III + Fe2+ (R11329, EC 4.99.1.9). Catalysed by protoporphyrin/coproporphyrin ferrochelatase: hemH.
  3-Hydroxyanthranilate => 2-Amino-3-carboxymuconate semialdehyde. 3-Hydroxyanthranilate + Oxygen <=> 2-Amino-3-carboxymuconate semialdehyde (R02665, EC 1.13.11.6). Catalysed by 3-hydroxyanthranilate 3,4-dioxygenase: RMR04_10870.
  Quinolinate => Nicotinate D-ribonucleotide. Nicotinate D-ribonucleotide + Diphosphate + CO2 <=> Quinolinate + 5-Phospho-alpha-D-ribose 1-diphosphate (R03348, EC 2.4.2.19). Catalysed by nicotinate-nucleotide pyrophosphorylase (carboxylating): nadC (RMR04_20545).
  Glycine => Iminoglycine. Glycine + Oxygen <=> Iminoglycine + Hydrogen peroxide (R07463, EC 1.4.3.19). Catalysed by glycine oxidase: thiO (RMR04_10605).
  Glycine => 5-Aminolevulinate. Succinyl-CoA + Glycine <=> 5-Aminolevulinate + CoA + CO2 (R00830, EC 2.3.1.37). Catalysed by 5-aminolevulinate synthase: hemA (RMR04_30070).
  7,8-Dihydroneopterin => 6-(Hydroxymethyl)-7,8-dihydropterin. 7,8-Dihydroneopterin <=> Glycolaldehyde + 6-(Hydroxymethyl)-7,8-dihydropterin (R03504, EC 4.1.2.25). Catalysed by 7,8-dihydroneopterin aldolase/epimerase/oxygenase: folB (RMR04_06555).
  6-(Hydroxymethyl)-7,8-dihydropterin => Dihydropteroate. 6-(Hydroxymethyl)-7,8-dihydropterin + 4-Aminobenzoate <=> Dihydropteroate + H2O (R03066, EC 2.5.1.15). Catalysed by dihydropteroate synthase: folP (RMR04_06560).
  6-Hydroxymethyl-7,8-dihydropterin diphosphate => Dihydropteroate. 6-Hydroxymethyl-7,8-dihydropterin diphosphate + 4-Aminobenzoate <=> Diphosphate + Dihydropteroate (R03067, EC 2.5.1.15). Catalysed by dihydropteroate synthase: folP.
  Pyridoxine phosphate => Pyridoxal phosphate. Pyridoxine phosphate + Oxygen <=> Hydrogen peroxide + Pyridoxal phosphate (R00278, EC 1.4.3.5). Catalysed by pyridoxamine 5'-phosphate oxidase: pdxH (RMR04_06515).
  L-Glutamine => Carbamoyl phosphate. 2 ATP + L-Glutamine + HCO3- + H2O <=> 2 ADP + Orthophosphate + L-Glutamate + Carbamoyl phosphate (R00575, EC 6.3.5.5). Catalysed by carbamoyl-phosphate synthase large subunit: carB (RMR04_08080); carbamoyl-phosphate synthase small subunit: carA (RMR04_08205).
  N-Carbamoyl-L-aspartate => (S)-Dihydroorotate. (S)-Dihydroorotate + H2O <=> N-Carbamoyl-L-aspartate (R01993, EC 3.5.2.3). Catalysed by dihydroorotase: pyrC (RMR04_15980).
  Orotate + 5-Phospho-alpha-D-ribose 1-diphosphate => Orotidine 5'-phosphate. Orotidine 5'-phosphate + Diphosphate <=> Orotate + 5-Phospho-alpha-D-ribose 1-diphosphate (R01870, EC 2.4.2.10). Catalysed by orotate phosphoribosyltransferase: pyrE (RMR04_17500).
  Orotidine 5'-phosphate => UMP. Orotidine 5'-phosphate <=> UMP + CO2 (R00965, EC 4.1.1.23). Catalysed by orotidine-5'-phosphate decarboxylase: pyrF (RMR04_11490), pyrF (RMR04_25250).
  GTP => (8S)-3',8-Cyclo-7,8-dihydroguanosine 5'-triphosphate. GTP + S-Adenosyl-L-methionine + Reduced acceptor <=> (8S)-3',8-Cyclo-7,8-dihydroguanosine 5'-triphosphate + 5'-Deoxyadenosine + L-Methionine + Acceptor (R09394, EC 4.1.99.22). Catalysed by GTP 3',8-cyclase: moaA (RMR04_20355).
  (8S)-3',8-Cyclo-7,8-dihydroguanosine 5'-triphosphate => Precursor Z. (8S)-3',8-Cyclo-7,8-dihydroguanosine 5'-triphosphate + H2O <=> Precursor Z + Diphosphate (R11372, EC 4.6.1.17). Catalysed by cyclic pyranopterin monophosphate synthase: moaC (RMR04_13885).
  Molybdopterin => Adenylated molybdopterin. ATP + Molybdopterin <=> Diphosphate + Adenylated molybdopterin (R09726, EC 2.7.7.75). Catalysed by molybdopterin adenylyltransferase: mog (RMR04_08640).
  Tetrahydrofolate => 5,10-Methylenetetrahydrofolate. 5,10-Methylenetetrahydrofolate + Glycine + H2O <=> Tetrahydrofolate + L-Serine (R00945, EC 2.1.2.1). Catalysed by glycine hydroxymethyltransferase: glyA (RMR04_17285).
  gamma-L-Glutamyl-L-cysteine => Glutathione. ATP + gamma-L-Glutamyl-L-cysteine + Glycine <=> ADP + Orthophosphate + Glutathione (R00497, EC 6.3.2.3). Catalysed by glutathione synthase: gshB (RMR04_26345).
  Chorismate => 4-Amino-4-deoxychorismate. Chorismate + L-Glutamine <=> 4-Amino-4-deoxychorismate + L-Glutamate (R01716, EC 2.6.1.85). Catalysed by para-aminobenzoate synthetase / 4-amino-4-deoxychorismate lyase: pabB (RMR04_13030).
  4-Amino-4-deoxychorismate => 4-Aminobenzoate. 4-Amino-4-deoxychorismate <=> 4-Aminobenzoate + Pyruvate (R05553, EC 4.1.3.38). Catalysed by para-aminobenzoate synthetase / 4-amino-4-deoxychorismate lyase: pabB.
  Phylloquinone => Phylloquinol. Phylloquinone + NADH + H+ <=> Phylloquinol + NAD+ (R03816, EC 1.6.5.2). Catalysed by NAD(P)H dehydrogenase (quinone): RMR04_17855.
  GTP => 7,8-Dihydroneopterin 3'-triphosphate. GTP + H2O <=> 7,8-Dihydroneopterin 3'-triphosphate + Formate (R00424, EC 3.5.4.16). Catalysed by GTP cyclohydrolase IA: folE (RMR04_10685).
  Menaquinone => Menaquinol. Menaquinone + H+ + NADH <=> Menaquinol + NAD+ (R02964, EC 1.6.5.2). Catalysed by NAD(P)H dehydrogenase (quinone): RMR04_17855.
  UDP-glucuronate <=> UDP-D-galacturonate (R01385, EC 5.1.3.6). Catalysed by UDP-glucuronate 4-epimerase: RMR04_06880.
  4-Amino-5-hydroxymethyl-2-methylpyrimidine => 4-Amino-2-methyl-5-(phosphooxymethyl)pyrimidine. ATP + 4-Amino-5-hydroxymethyl-2-methylpyrimidine <=> ADP + 4-Amino-2-methyl-5-(phosphooxymethyl)pyrimidine (R03471, EC 2.7.1.49). Catalysed by hydroxymethylpyrimidine/phosphomethylpyrimidine kinase: thiD.
  Enzyme N6-(dihydrolipoyl)lysine <=> Enzyme N6-(lipoyl)lysine. Enzyme N6-(dihydrolipoyl)lysine + NAD+ <=> Enzyme N6-(lipoyl)lysine + NADH + H+ (R07618, EC 1.8.1.4). Catalysed by dihydrolipoyl dehydrogenase: lpdA (RMR04_00620), lpdA (RMR04_01280), lpdA (RMR04_01540), lpdA (RMR04_14625).
  Pyridoxal <=> Pyridoxal phosphate. ATP + Pyridoxal <=> ADP + Pyridoxal phosphate (R00174, EC 2.7.1.35). Catalysed by pyridoxine kinase: pdxY (RMR04_09330).
  L-Methionine => S-Adenosyl-L-methionine. Orthophosphate + Diphosphate + S-Adenosyl-L-methionine <=> ATP + L-Methionine + H2O (R00177, EC 2.5.1.6). Catalysed by S-adenosylmethionine synthetase: metK (RMR04_30585).
  Nicotinamide => Nicotinate. Nicotinamide + H2O <=> Nicotinate + Ammonia (R01268, EC 3.5.1.19). Catalysed by nicotinamidase/pyrazinamidase: pncA (RMR04_13755).
  Nicotinate => Nicotinate D-ribonucleotide. Nicotinate D-ribonucleotide + Diphosphate + ADP + Orthophosphate <=> Nicotinate + 5-Phospho-alpha-D-ribose 1-diphosphate + ATP + H2O + H+ (R01724, EC 6.3.4.21). Catalysed by nicotinate phosphoribosyltransferase: pncB (RMR04_10955).
  Cob(I)alamin => Cobamide coenzyme. ATP + Cob(I)alamin <=> Triphosphate + Cobamide coenzyme (R01492, EC 2.5.1.17). Catalysed by cob(I)alamin adenosyltransferase: cobO.
  Pyridoxine <=> Pyridoxine phosphate. ATP + Pyridoxine <=> ADP + Pyridoxine phosphate (R01909, EC 2.7.1.35). Catalysed by pyridoxine kinase: pdxY.
  3-(4-Hydroxyphenyl)pyruvate => Homogentisate. 3-(4-Hydroxyphenyl)pyruvate + Oxygen <=> Homogentisate + CO2 (R02521, EC 1.13.11.27). Catalysed by 4-hydroxyphenylpyruvate dioxygenase: hppD (RMR04_01690).
  Reduced FMN => Dimethylbenzimidazole. Reduced FMN + Oxygen <=> Dimethylbenzimidazole + D-Erythrose 4-phosphate + H2O (R09083, EC 1.13.11.79). Catalysed by 5,6-dimethylbenzimidazole synthase: bluB (RMR04_25665).

Other genes on the map
  folK (RMR04_06550): 2-amino-4-hydroxy-6-hydroxymethyldihydropteridine diphosphokinase [K00950; EC 2.7.6.3]

Modules complete in this genome
  Adenine ribonucleotide biosynthesis, IMP => ADP,ATP (M00049)
  Coenzyme A biosynthesis, pantothenate => CoA (M00120)
  Lipoic acid biosynthesis, plants and bacteria, octanoyl-ACP => dihydrolipoyl-E2/H (M00881)
